A KEGG organism pathway
Organism: Shewanella sp. MR-4 (Prokaryotes > Bacteria > other Gammaproteobacteria > Shewanella)
Derived from the reference map by orthology, which does not show that the pathway is active here.

Reaction sequence 1
Step 1: L-Aspartate => 4-Phospho-L-aspartate. ATP + L-Aspartate <=> ADP + 4-Phospho-L-aspartate (R00480, EC 2.7.2.4). Catalysed by aspartate kinase: Shewmr4_1128, Shewmr4_0653; bifunctional aspartokinase / homoserine dehydrogenase 1: Shewmr4_1138; bifunctional aspartokinase / homoserine dehydrogenase 2: Shewmr4_3438.
Step 2: 4-Phospho-L-aspartate => L-Aspartate 4-semialdehyde. L-Aspartate 4-semialdehyde + Orthophosphate + NADP+ <=> 4-Phospho-L-aspartate + NADPH + H+ (R02291, EC 1.2.1.11). Catalysed by aspartate-semialdehyde dehydrogenase: Shewmr4_1424.
Step 3: L-Aspartate 4-semialdehyde <=> L-Homoserine. L-Homoserine + NAD+ <=> L-Aspartate 4-semialdehyde + NADH + H+ (R01773, EC 1.1.1.3). Catalysed by bifunctional aspartokinase / homoserine dehydrogenase 1: Shewmr4_1138; bifunctional aspartokinase / homoserine dehydrogenase 2: Shewmr4_3438. Alternatively: L-Homoserine + NADP+ <=> L-Aspartate 4-semialdehyde + NADPH + H+ (R01775, EC 1.1.1.3). Catalysed by bifunctional aspartokinase / homoserine dehydrogenase 1: Shewmr4_1138; bifunctional aspartokinase / homoserine dehydrogenase 2: Shewmr4_3438.
Step 4: L-Homoserine => O-Phospho-L-homoserine. ATP + L-Homoserine <=> ADP + O-Phospho-L-homoserine (R01771, EC 2.7.1.39). Catalysed by homoserine kinase: Shewmr4_1139.
Step 5: O-Phospho-L-homoserine => L-Threonine. O-Phospho-L-homoserine + H2O <=> L-Threonine + Orthophosphate (R01466, EC 4.2.3.1). Catalysed by threonine synthase: Shewmr4_1140.

Reaction sequence 2
Step 1: 3-Phospho-D-glycerate <=> 3-Phosphonooxypyruvate. 3-Phospho-D-glycerate + NAD+ <=> 3-Phosphonooxypyruvate + NADH + H+ (R01513, EC 1.1.1.95). Catalysed by D-3-phosphoglycerate dehydrogenase / 2-oxoglutarate reductase: Shewmr4_0718.
Step 2: 3-Phosphonooxypyruvate <=> O-Phospho-L-serine. O-Phospho-L-serine + 2-Oxoglutarate <=> 3-Phosphonooxypyruvate + L-Glutamate (R04173, EC 2.6.1.52). Catalysed by phosphoserine aminotransferase: Shewmr4_1920.
Step 3: O-Phospho-L-serine => L-Serine. O-Phospho-L-serine + H2O <=> L-Serine + Orthophosphate (R00582, EC 3.1.3.3). Catalysed by phosphoserine phosphatase: Shewmr4_1042.

Reaction sequence 3
Step 1: Glycine + Lipoylprotein <=> [Protein]-S8-aminomethyldihydrolipoyllysine + CO2 (R03425, EC 1.4.4.2). Catalysed by glycine cleavage system P protein (glycine dehydrogenase): Shewmr4_3329.
Step 2: [Protein]-S8-aminomethyldihydrolipoyllysine + Tetrahydrofolate <=> Dihydrolipoylprotein + 5,10-Methylenetetrahydrofolate + Ammonia (R04125, EC 2.1.2.10). Catalysed by glycine cleavage system T protein (aminomethyltransferase): Shewmr4_3331.
Step 3: Dihydrolipoylprotein => Lipoylprotein. Dihydrolipoylprotein + NAD+ <=> Lipoylprotein + NADH + H+ (R03815, EC 1.8.1.4). Catalysed by dihydrolipoyl dehydrogenase: Shewmr4_0430.
Step 4: From the substrate of step 2: Glycine + Tetrahydrofolate => Ammonia + 5,10-Methylenetetrahydrofolate. Glycine + Tetrahydrofolate + NAD+ <=> 5,10-Methylenetetrahydrofolate + Ammonia + CO2 + NADH + H+ (R01221, EC 1.4.1.27). Catalysed by glycine cleavage system P protein (glycine dehydrogenase): Shewmr4_3329; dihydrolipoyl dehydrogenase: Shewmr4_0430; glycine cleavage system T protein (aminomethyltransferase): Shewmr4_3331; glycine cleavage system H protein: Shewmr4_3330.

Further reactions
* Glycine <=> L-Serine. 5,10-Methylenetetrahydrofolate + Glycine + H2O <=> Tetrahydrofolate + L-Serine (R00945, EC 2.1.2.1). Catalysed by glycine hydroxymethyltransferase: Shewmr4_1094.
* L-Serine => Pyruvate. L-Serine <=> Pyruvate + Ammonia (R00220, EC 4.3.1.17, 4.3.1.19). Catalysed by L-serine dehydratase: Shewmr4_1725; threonine dehydratase: Shewmr4_0365.
* L-Threonine <=> Glycine. L-Threonine <=> Glycine + Acetaldehyde (R00751, EC 4.1.2.48). Catalysed by threonine aldolase: Shewmr4_1207.
* Glycine <=> L-2-Amino-3-oxobutanoic acid. Acetyl-CoA + Glycine <=> CoA + L-2-Amino-3-oxobutanoic acid (R00371, EC 2.3.1.29). Catalysed by glycine C-acetyltransferase: Shewmr4_3900.
* Glycine <=> Glyoxylate. Glycine + 2-Oxoglutarate <=> Glyoxylate + L-Glutamate (R00372, EC 2.6.1.44). Catalysed by alanine-glyoxylate transaminase / serine-glyoxylate transaminase / serine-pyruvate transaminase: Shewmr4_0366.
* Glycine <=> L-Allothreonine. L-Allothreonine <=> Glycine + Acetaldehyde (R06171, EC 4.1.2.48). Catalysed by threonine aldolase: Shewmr4_1207.
* L-Threonine => 2-Oxobutanoate. L-Threonine <=> 2-Oxobutanoate + Ammonia (R00996, EC 4.3.1.19). Catalysed by threonine dehydratase: Shewmr4_0365.
* L-Threonine => L-2-Amino-3-oxobutanoic acid. L-Threonine + NAD+ <=> L-2-Amino-3-oxobutanoic acid + NADH + H+ (R01465, EC 1.1.1.103). Catalysed by threonine 3-dehydrogenase: Shewmr4_3901.
* L-Serine <=> Hydroxypyruvate. L-Serine + Pyruvate <=> Hydroxypyruvate + L-Alanine (R00585, EC 2.6.1.51). Catalysed by alanine-glyoxylate transaminase / serine-glyoxylate transaminase / serine-pyruvate transaminase: Shewmr4_0366.
* L-Serine <=> Glycine. L-Serine + Glyoxylate <=> Hydroxypyruvate + Glycine (R00588, EC 2.6.1.45). Catalysed by alanine-glyoxylate transaminase / serine-glyoxylate transaminase / serine-pyruvate transaminase: Shewmr4_0366.
* L-Serine => Phosphatidylserine. CDP-diacylglycerol + L-Serine <=> CMP + Phosphatidylserine (R01800, EC 2.7.8.8). Catalysed by CDP-diacylglycerol---serine O-phosphatidyltransferase: Shewmr4_1935; CDP-diacylglycerol---serine O-phosphatidyltransferase: Shewmr4_2989.
* L-Serine => L-Tryptophan. L-Serine + Indoleglycerol phosphate <=> L-Tryptophan + D-Glyceraldehyde 3-phosphate + H2O (R02722, EC 4.2.1.20). Catalysed by tryptophan synthase alpha chain: Shewmr4_1457; tryptophan synthase beta chain: Shewmr4_1458.
* D-Glycerate <=> Hydroxypyruvate. D-Glycerate + NAD+ <=> Hydroxypyruvate + NADH + H+ (R01388, EC 1.1.1.29). Catalysed by glycerate dehydrogenase: Shewmr4_0913.
* D-Glycerate => 2-Phospho-D-glycerate. D-Glycerate + ATP <=> 2-Phospho-D-glycerate + ADP (R08572, EC 2.7.1.165). Catalysed by glycerate 2-kinase: Shewmr4_2519.
* 2-Phospho-D-glycerate <=> 3-Phospho-D-glycerate (R01518, EC 5.4.2.12). Catalysed by 2,3-bisphosphoglycerate-independent phosphoglycerate mutase: Shewmr4_0045.

This pathway is Glycine, serine and threonine metabolism - Shewanella sp. MR-4.
KEGG pathway she00260
Class: Metabolism > Amino acid metabolism

Serine is derived from 3-phospho-D-glycerate, an intermediate of glycolysis, and glycine is derived from serine. Threonine is an essential amino acid, which animals cannot synthesize. In bacteria and plants, threonine is derived from aspartate.

Modules complete in this genome
* Serine biosynthesis, glycerate-3P => serine (M00020)
* Threonine biosynthesis, aspartate => homoserine => threonine (M00018)
* Glycine cleavage system (M00621)
